Glycerophospholipid metabolism in Staphylococcus aureus subsp. aureus USA300_FPR3757
Subsystem of AGORA 1.03 Staphylococcus aureus subsp. aureus USA300_FPR3757, a genome-scale metabolic model of Staphylococcus aureus subsp. aureus USA300_FPR3757. It holds 162 reactions and 27 genes.

reaction | equation | compartment | EC | gene rule | PMID
14-methyl-hexa-decanoyl-ACP[acyl-carrier-protein] transferase | 14-methyl-hexa-decanoyl-ACP + CoA ⇌ acyl carrier protein + fa12coa,Anteiso-C17:0 CoA Anteisoheptadecanoyl-CoA | cytosol | - | g.1556.peg.852 | -
2-methylbutanoyl-CoA[acyl-carrier-protein] transferase | 2-methylbutanoyl-CoA(4-) + acyl carrier protein ⇌ 2-methylbutanoyl-ACP,2-methylbutyryl-ACP + CoA | cytosol | - | g.1556.peg.852 | -
12-methyl-tetra-decanoyl-ACP[acyl-carrier-protein] transferase | 12-methyl-tetra-decanoyl-ACP + CoA ⇌ acyl carrier protein + fa4coa,Anteiso-C15:0 CoA Anteisopentadecanoyl-CoA | cytosol | - | g.1556.peg.852 | -
2-methylpropionyl-CoA[acyl-carrier-protein] transferase | acyl carrier protein + isobutyryl-CoA(4-) ⇌ 2-methylpropionyl-ACP,isobutyryl-ACP + CoA | cytosol | - | g.1556.peg.852 | -
14-methyl-pentadecanoyl-ACP[acyl-carrier-protein] transferase | 14-methyl-pentadecanoyl-ACP + CoA ⇌ acyl carrier protein + fa6coa,Iso-C16:0 CoA Isohexadecanoyl-CoA | cytosol | - | g.1556.peg.852 | -
15-methyl-hexa-decanoyl-ACP[acyl-carrier-protein] transferase | 15-methyl-hexa-decanoyl-ACP + CoA ⇌ acyl carrier protein + fa11coa, Iso-C17:0 CoA Isoheptadecanoyl-CoA | cytosol | - | g.1556.peg.852 | -
13-methyl-tetra-decanoyl-ACP[acyl-carrier-protein] transferase | 13-methyl-tetra-decanoyl-ACP + CoA ⇌ acyl carrier protein + fa3coa,Iso-C15:0 CoA Isopentadecanoyl-CoA | cytosol | - | g.1556.peg.852 | -
12-methyl-tridecanoyl-ACP[acyl-carrier-protein] transferase | 12-methyl-tridecanoyl-ACP + CoA ⇌ acyl carrier protein + fa1coa,Iso-C14:0 CoA Isotetradecanoyl-CoA | cytosol | - | g.1556.peg.852 | -
3-methylbutanoyl-CoA[acyl-carrier-protein] transferase | acyl carrier protein + Isovaleryl-CoA ⇌ 3-methylbutanoyl-ACP,isovaleryl-ACP + CoA | cytosol | - | g.1556.peg.852 | -
hexadecanoyl-ACP[acyl-carrier-protein] transferase | CoA + Palmitoyl-ACP (n-C16:0ACP) ⇌ acyl carrier protein + Palmitoyl-CoA (n-C16:0CoA) | cytosol | - | g.1556.peg.852 | -
stearyl-ACP[acyl-carrier-protein] transferase | CoA + Octadecanoyl-ACP (n-C18:0ACP) ⇌ acyl carrier protein + Stearoyl-CoA (n-C18:0CoA) | cytosol | - | g.1556.peg.852 | -
tetradecanoyl-ACP[acyl-carrier-protein] transferase | CoA + Myristoyl-ACP (n-C14:0ACP) ⇌ acyl carrier protein + Tetradecanoyl-CoA (n-C14:0CoA) | cytosol | - | g.1556.peg.852 | -
myristoyl-1-acylglycerol-3-phosphate O-acyltransferase | 1-tetradecanoyl-sn-glycerol 3-phosphate + Tetradecanoyl-CoA (n-C14:0CoA) → CoA + 1,2-ditetradecanoyl-sn-glycerol 3-phosphate | cytosol | - | g.1556.peg.789 | -
CDP-diacylglycerol synthetase (n-C14:0) | CTP + H+ + 1,2-ditetradecanoyl-sn-glycerol 3-phosphate → CDP-1,2-ditetradecanoylglycerol + Diphosphate | cytosol | 2.7.7.41 | g.1556.peg.155 | -
Phosphatidylglycerol synthase (n-C14:0) | CDP-1,2-ditetradecanoylglycerol + Glycerol 3-phosphate → CMP + H+ + Phosphatidylglycerophosphate (ditetradecanoyl, n-C14:0) | cytosol | - | g.1556.peg.579 | -
stearoyl-1-acylglycerol-3-phosphate O-acyltransferase | 1-octadecanoyl-sn-glycerol 3-phosphate + Stearoyl-CoA (n-C18:0CoA) → CoA + 1,2-dioctadecanoyl-sn-glycerol 3-phosphate | cytosol | - | g.1556.peg.789 | -
CDP-diacylglycerol synthetase (n-C18:0) | CTP + H+ + 1,2-dioctadecanoyl-sn-glycerol 3-phosphate → CDP-1,2-dioctadecanoylglycerol + Diphosphate | cytosol | 2.7.7.41 | g.1556.peg.155 | -
Phosphatidylglycerol synthase (n-C18:0) | CDP-1,2-dioctadecanoylglycerol + Glycerol 3-phosphate → CMP + H+ + Phosphatidylglycerophosphate (dioctadecanoyl, n-C18:0) | cytosol | 2.7.8.5 | g.1556.peg.579 | -
phosphatidylglycerol phosphate phosphatase (n-C18:0) | H2O + Phosphatidylglycerophosphate (dioctadecanoyl, n-C18:0) → Phosphatidylglycerol (dioctadecanoyl, n-C18:0) + phosphate | cytosol | 3.1.3.27 | unknown gene | -
stearoyl-cardiolipin synthase | 2 Phosphatidylglycerol (dioctadecanoyl, n-C18:0) ⇌ cardiolipin (tetraoctadecanoyl, n-C18:0) + Glycerol | cytosol | - | g.1556.peg.1682 or g.1556.peg.2 | -
myristoyl-cardiolipin synthase | 2 Phosphatidylglycerol (ditetradecanoyl, n-C14:0) ⇌ cardiolipin (tetratetradecanoyl, n-C14:0) + Glycerol | cytosol | - | g.1556.peg.1682 or g.1556.peg.2 | -
palmitoyl-cardiolipin synthase | 2 Phosphatidylglycerol (dihexadecanoyl, n-C16:0) ⇌ cardiolipin (tetrahexadecanoyl, n-C16:0) + Glycerol | cytosol | - | g.1556.peg.1682 or g.1556.peg.2 | -
anteisopentadecanoyl-cardiolipin synthase | 2 Phosphatidylglycerol (12-methyl-tetradecanoyl, anteiso-C15) ⇌ cardiolipin (12-methyl-tetradecanoyl, anteiso-C15) + Glycerol | cytosol | - | g.1556.peg.1682 or g.1556.peg.2 | -
anteisoheptadecanoyl-cardiolipin synthase | 2 Phosphatidylglycerol (14-methyl-hexadecanoyl, anteiso-C17) ⇌ cardiolipin (14-methyl-hexadecanoyl, anteiso-C17) + Glycerol | cytosol | - | g.1556.peg.2 or g.1556.peg.1682 | -
isotetradecanoyl-cardiolipin synthase | 2 Phosphatidylglycerol (12-methyltridecanoyl, iso-C14) ⇌ cardiolipin (12-methyl-tridecanoyl, iso-C14) + Glycerol | cytosol | - | g.1556.peg.1682 or g.1556.peg.2 | -
isopentadecanoyl-cardiolipin synthase | 2 Phosphatidylglycerol (13-methyltetradecanoyl, iso-C15) ⇌ cardiolipin (13-methyl-tetradecanoyl, iso-C15) + Glycerol | cytosol | - | g.1556.peg.2 or g.1556.peg.1682 | -
isohexadecanoyl-cardiolipin synthase | 2 Phosphatidylglycerol (14-methylpentadecanoyl, iso-C16) ⇌ cardiolipin (14-methyl-pentadecanoyl, iso-C16) + Glycerol | cytosol | - | g.1556.peg.1682 or g.1556.peg.2 | -
isoheptadecanoyl-cardiolipin synthase | 2 Phosphatidylglycerol (15-methyl-hexadecanoyl, iso-C17) ⇌ cardiolipin (15-methyl-hexadecanoyl, iso-C17) + Glycerol | cytosol | - | g.1556.peg.2 or g.1556.peg.1682 | -
Glycerol Kinase | ATP + Glycerol → ADP + Glycerol 3-phosphate + H+ | cytosol | 2.7.1.30 | g.1556.peg.512 | -
glycerol-3-phosphate acyltransferase (C12:0) | Dodecanoyl-ACP (n-C12:0ACP) + Glycerol 3-phosphate → 1-acyl-sn-glycerol 3-phosphate(2-) + acyl carrier protein | cytosol | 2.3.1.15 | g.1556.peg.761 and g.1556.peg.94 | -
1-tetradecanoyl-sn-glycerol 3-phosphate O-acyltransferase (n-C12:0) | 1-acyl-sn-glycerol 3-phosphate(2-) + Dodecanoyl-ACP (n-C12:0ACP) → acyl carrier protein + 1,2-didodecanoyl-sn-glycerol 3-phosphate | cytosol | 2.3.1.51 | g.1556.peg.789 | -
CDP-diacylglycerol synthetase (n-C12:0) | CTP + H+ + 1,2-didodecanoyl-sn-glycerol 3-phosphate → CDP-1,2-didodecanoylglycerol + Diphosphate | cytosol | 2.7.7.41 | g.1556.peg.155 | -
Phosphatidylglycerol synthase (n-C12:0) | CDP-1,2-didodecanoylglycerol + Glycerol 3-phosphate → CMP + H+ + Phosphatidylglycerophosphate (didodecanoyl, n-C12:0) | cytosol | 2.7.8.5 | g.1556.peg.579 | -
Lysophospholipase L1 (2-acylglycerophosphotidate, n-C12:0) | 1-acyl-sn-glycerol 3-phosphate(2-) + H2O → laurate + Glycerol 3-phosphate + H+ | cytosol | - | g.1556.peg.403 or g.1556.peg.721 or g.1556.peg.491 | -
glycerol-3-phosphate acyltransferase (C14:0) | Glycerol 3-phosphate + Myristoyl-ACP (n-C14:0ACP) → 1-tetradecanoyl-sn-glycerol 3-phosphate + acyl carrier protein | cytosol | 2.3.1.15 | g.1556.peg.761 and g.1556.peg.94 | -
1-tetradecanoyl-sn-glycerol 3-phosphate O-acyltransferase (n-C14:0) | 1-tetradecanoyl-sn-glycerol 3-phosphate + Myristoyl-ACP (n-C14:0ACP) → acyl carrier protein + 1,2-ditetradecanoyl-sn-glycerol 3-phosphate | cytosol | 2.3.1.51 | g.1556.peg.789 | -
Lysophospholipase L1 (2-acylglycerophosphotidate, n-C14:0) | 1-tetradecanoyl-sn-glycerol 3-phosphate + H2O → Glycerol 3-phosphate + H+ + tetradecanoate (n-C14:0) | cytosol | - | g.1556.peg.491 or g.1556.peg.403 or g.1556.peg.721 | -
glycerol-3-phosphate acyltransferase (C14:1) | Glycerol 3-phosphate + cis-tetradec-7-enoyl-[acyl-carrier protein] (n-C14:1) → 1-tetradec-7-enoyl-sn-glycerol 3-phosphate + acyl carrier protein | cytosol | 2.3.1.15 | g.1556.peg.94 and g.1556.peg.761 | -
1-tetradec-7-enoyl-sn-glycerol 3-phosphate O-acyltransferase (n-C14:1) | 1-tetradec-7-enoyl-sn-glycerol 3-phosphate + cis-tetradec-7-enoyl-[acyl-carrier protein] (n-C14:1) → acyl carrier protein + 1,2-ditetradec-7-enoyl-sn-glycerol 3-phosphate | cytosol | 2.3.1.51 | g.1556.peg.789 | -
CDP-diacylglycerol synthetase (n-C14:1) | CTP + H+ + 1,2-ditetradec-7-enoyl-sn-glycerol 3-phosphate → CDP-1,2-ditetradec-7-enoylglycerol + Diphosphate | cytosol | 2.7.7.41 | g.1556.peg.155 | -
Phosphatidylglycerol synthase (n-C14:1) | CDP-1,2-ditetradec-7-enoylglycerol + Glycerol 3-phosphate → CMP + H+ + Phosphatidylglycerophosphate (ditetradec-7-enoyl, n-C14:1) | cytosol | - | g.1556.peg.579 | -
Lysophospholipase L1 (2-acylglycerophosphotidate, n-C14:1) | 1-tetradec-7-enoyl-sn-glycerol 3-phosphate + H2O → Glycerol 3-phosphate + H+ + tetradecenoate (n-C14:1) | cytosol | - | g.1556.peg.491 or g.1556.peg.403 or g.1556.peg.721 | -
glycerol-3-phosphate acyltransferase (C16:0) | Glycerol 3-phosphate + Palmitoyl-ACP (n-C16:0ACP) → 1-hexadecanoyl-sn-glycerol 3-phosphate + acyl carrier protein | cytosol | 2.3.1.15 | g.1556.peg.94 and g.1556.peg.761 | -
palmitoyl-1-acylglycerol-3-phosphate O-acyltransferase | 1-hexadecanoyl-sn-glycerol 3-phosphate + Palmitoyl-CoA (n-C16:0CoA) → CoA + 1,2-dihexadecanoyl-sn-glycerol 3-phosphate | cytosol | - | g.1556.peg.789 | -
CDP-diacylglycerol synthetase (n-C16:0) | CTP + H+ + 1,2-dihexadecanoyl-sn-glycerol 3-phosphate → CDP-1,2-dihexadecanoylglycerol + Diphosphate | cytosol | 2.7.7.41 | g.1556.peg.155 | -
Phosphatidylglycerol synthase (n-C16:0) | CDP-1,2-dihexadecanoylglycerol + Glycerol 3-phosphate → CMP + H+ + Phosphatidylglycerophosphate (dihexadecanoyl, n-C16:0) | cytosol | 2.7.8.5 | g.1556.peg.579 | -
1-hexadecanoyl-sn-glycerol 3-phosphate O-acyltransferase (n-C16:0) | 1-hexadecanoyl-sn-glycerol 3-phosphate + Palmitoyl-ACP (n-C16:0ACP) → acyl carrier protein + 1,2-dihexadecanoyl-sn-glycerol 3-phosphate | cytosol | 2.3.1.51 | g.1556.peg.789 | -
Lysophospholipase L1 (2-acylglycerophosphotidate, n-C16:0) | 1-hexadecanoyl-sn-glycerol 3-phosphate + H2O → Glycerol 3-phosphate + H+ + Hexadecanoate (n-C16:0) | cytosol | - | g.1556.peg.403 or g.1556.peg.721 or g.1556.peg.491 | -
glycerol-3-phosphate acyltransferase (C16:1) | Glycerol 3-phosphate + cis-hexadec-9-enoyl-[acyl-carrier protein] (n-C16:1) → 1-hexadec-9-enoyl-sn-glycerol 3-phosphate + acyl carrier protein | cytosol | 2.3.1.15 | g.1556.peg.761 and g.1556.peg.94 | -
1-hexadec-7-enoyl-sn-glycerol 3-phosphate O-acyltransferase (n-C16:1) | 1-hexadec-9-enoyl-sn-glycerol 3-phosphate + cis-hexadec-9-enoyl-[acyl-carrier protein] (n-C16:1) → acyl carrier protein + 1,2-dihexadec-9-enoyl-sn-glycerol 3-phosphate | cytosol | 2.3.1.51 | g.1556.peg.789 | -
CDP-diacylglycerol synthetase (n-C16:1) | CTP + H+ + 1,2-dihexadec-9-enoyl-sn-glycerol 3-phosphate → CDP-1,2-dihexadec-9-enoylglycerol + Diphosphate | cytosol | 2.7.7.41 | g.1556.peg.155 | -
Phosphatidylglycerol synthase (n-C16:1) | CDP-1,2-dihexadec-9-enoylglycerol + Glycerol 3-phosphate → CMP + H+ + Phosphatidylglycerophosphate (dihexadec-9-enoyl, n-C16:1) | cytosol | 2.7.8.5 | g.1556.peg.579 | -
Lysophospholipase L1 (2-acylglycerophosphotidate, n-C16:1) | 1-hexadec-9-enoyl-sn-glycerol 3-phosphate + H2O → Glycerol 3-phosphate + H+ + Hexadecenoate (n-C16:1) | cytosol | - | g.1556.peg.403 or g.1556.peg.721 or g.1556.peg.491 | -
glycerol-3-phosphate acyltransferase (C18:0) | Glycerol 3-phosphate + Octadecanoyl-ACP (n-C18:0ACP) → 1-octadecanoyl-sn-glycerol 3-phosphate + acyl carrier protein | cytosol | 2.3.1.15 | g.1556.peg.761 and g.1556.peg.94 | -
1-octadecanoyl-sn-glycerol 3-phosphate O-acyltransferase (n-C18:0) | 1-octadecanoyl-sn-glycerol 3-phosphate + Octadecanoyl-ACP (n-C18:0ACP) → acyl carrier protein + 1,2-dioctadecanoyl-sn-glycerol 3-phosphate | cytosol | 2.3.1.51 | g.1556.peg.789 | -
Lysophospholipase L1 (2-acylglycerophosphotidate, n-C18:0) | 1-octadecanoyl-sn-glycerol 3-phosphate + H2O → Glycerol 3-phosphate + H+ + octadecanoate (n-C18:0) | cytosol | - | g.1556.peg.491 or g.1556.peg.721 or g.1556.peg.403 | -
glycerol-3-phosphate acyltransferase (C18:1) | Glycerol 3-phosphate + cis-octadec-11-enoyl-[acyl-carrier protein] (n-C18:1) → 1-octadec-11-enoyl-sn-glycerol 3-phosphate + acyl carrier protein | cytosol | 2.3.1.15 | g.1556.peg.94 and g.1556.peg.761 | -
1-octadec-7-enoyl-sn-glycerol 3-phosphate O-acyltransferase (n-C18:1) | 1-octadec-11-enoyl-sn-glycerol 3-phosphate + cis-octadec-11-enoyl-[acyl-carrier protein] (n-C18:1) → acyl carrier protein + 1,2-dioctadec-11-enoyl-sn-glycerol 3-phosphate | cytosol | 2.3.1.51 | g.1556.peg.789 | -
CDP-diacylglycerol synthetase (n-C18:1) | CTP + H+ + 1,2-dioctadec-11-enoyl-sn-glycerol 3-phosphate → CDP-1,2-dioctadec-11-enoylglycerol + Diphosphate | cytosol | 2.7.7.41 | g.1556.peg.155 | -
Phosphatidylglycerol synthase (n-C18:1) | CDP-1,2-dioctadec-11-enoylglycerol + Glycerol 3-phosphate → CMP + H+ + Phosphatidylglycerophosphate (dioctadec-11-enoyl, n-C18:1) | cytosol | 2.7.8.5 | g.1556.peg.579 | -
Lysophospholipase L1 (2-acylglycerophosphotidate, n-C18:1) | 1-octadec-11-enoyl-sn-glycerol 3-phosphate + H2O → Glycerol 3-phosphate + H+ + octadecenoate (n-C18:1) | cytosol | - | g.1556.peg.491 or g.1556.peg.721 or g.1556.peg.403 | -
anteisopentadecanoyl-glycerol-3-phosphate O-acyltransferase | fa4coa,Anteiso-C15:0 CoA Anteisopentadecanoyl-CoA + Glycerol 3-phosphate + H+ → 1-anteisopentadecanoyl-sn-glycerol 3-phosphate (12-methyl-tetradecanoyl, anteiso-C15) + CoA | cytosol | - | g.1556.peg.761 and g.1556.peg.94 | -
anteisopentadecanoyl-1-acylglycerol-3-phosphate O-acyltransferase | 1-anteisopentadecanoyl-sn-glycerol 3-phosphate (12-methyl-tetradecanoyl, anteiso-C15) + fa4coa,Anteiso-C15:0 CoA Anteisopentadecanoyl-CoA → CoA + H+ + 1,2-dianteisopentadecanoyl-sn-glycerol 3-phosphate (12-methyl-tetradecanoyl, anteiso-C15) | cytosol | - | g.1556.peg.789 | -
anteisopentadecanoyl-phosphatidate cytidylyltransferase | CTP + H+ + 1,2-dianteisopentadecanoyl-sn-glycerol 3-phosphate (12-methyl-tetradecanoyl, anteiso-C15) → CDP-1,2-dianteisopentadecanoylglycerol (12-methyl-tetradecanoyl, anteiso-C15) + Diphosphate | cytosol | - | g.1556.peg.155 | -
anteisopentadecanoyl-CDPdiacylglycerolsn-glycerol-3-phosphate 3-phosphatidyltransferase | CDP-1,2-dianteisopentadecanoylglycerol (12-methyl-tetradecanoyl, anteiso-C15) + Glycerol 3-phosphate → CMP + H+ + Phosphatidylglycerophosphate (12-methyl-tetradecanoyl, anteiso-C15) | cytosol | - | g.1556.peg.579 | -
anteisoheptadecanoyl-glycerol-3-phosphate O-acyltransferase | fa12coa,Anteiso-C17:0 CoA Anteisoheptadecanoyl-CoA + Glycerol 3-phosphate → 1-anteisoheptadecanoyl-sn-glycerol 3-phosphate (14-methyl-hexadecanoyl, anteiso-C17) + CoA | cytosol | - | g.1556.peg.94 and g.1556.peg.761 | -
anteisoheptadecanoyl-1-acylglycerol-3-phosphate O-acyltransferase | 1-anteisoheptadecanoyl-sn-glycerol 3-phosphate (14-methyl-hexadecanoyl, anteiso-C17) + fa12coa,Anteiso-C17:0 CoA Anteisoheptadecanoyl-CoA → CoA + 1,2-dianteisoheptadecanoyl-sn-glycerol 3-phosphate (14-methyl-hexadecanoyl, anteiso-C17) | cytosol | - | g.1556.peg.789 | -
anteisoheptadecanoyl-phosphatidate cytidylyltransferase | CTP + H+ + 1,2-dianteisoheptadecanoyl-sn-glycerol 3-phosphate (14-methyl-hexadecanoyl, anteiso-C17) → CDP-1,2-dianteisoheptadecanoylglycerol (14-methyl-hexadecanoyl, anteiso-C17) + Diphosphate | cytosol | - | g.1556.peg.155 | -
anteisoheptadecanoyl-CDPdiacylglycerolsn-glycerol-3-phosphate 3-phosphatidyltransferase | CDP-1,2-dianteisoheptadecanoylglycerol (14-methyl-hexadecanoyl, anteiso-C17) + Glycerol 3-phosphate → CMP + H+ + Phosphatidylglycerophosphate (14-methyl-hexadecanoyl, anteiso-C17) | cytosol | - | g.1556.peg.579 | -
anteisoheptadecanoyl-Phosphatidylglycerophosphate phosphohydrolase | H2O + Phosphatidylglycerophosphate (14-methyl-hexadecanoyl, anteiso-C17) → Phosphatidylglycerol (14-methyl-hexadecanoyl, anteiso-C17) + phosphate | cytosol | - | unknown gene | -
anteisoheptadecanoyl-CDPdiacylglycerol-serine O-phosphatidyltransferase | CDP-1,2-dianteisoheptadecanoylglycerol (14-methyl-hexadecanoyl, anteiso-C17) + L-serine → CMP + H+ + Phosphatidylserine (14-methyl-hexadecanoyl, anteiso-C17) | cytosol | - | unknown gene | -
anteisoheptadecanoyl-phosphatidylserine decarboxylase | H+ + Phosphatidylserine (14-methyl-hexadecanoyl, anteiso-C17) → CO2 + Phosphatidylethanolamine (14-methyl-hexadecanoyl, anteiso-C17) | cytosol | - | unknown gene | -
anteisoheptadecanoyl-phosphatidic acid phosphatase | H2O + 1,2-dianteisoheptadecanoyl-sn-glycerol 3-phosphate (14-methyl-hexadecanoyl, anteiso-C17) → 1,2-Dianteisoheptadecanoyl-sn-glycerol + phosphate | cytosol | - | - | -
anteisoheptadecanoyl-UDP-glucosyltransferase (monoglucosyl) | 1,2-Dianteisoheptadecanoyl-sn-glycerol + UDPglucose ⇌ H+ + Monoglucosyl-1,2 dianteisoheptadecanoylglycerol + UDP | cytosol | - | g.1556.peg.857 | -
anteisoheptadecanoyl-UDP-glucosyltransferase (diglucosyl) | Monoglucosyl-1,2 dianteisoheptadecanoylglycerol + UDPglucose ⇌ Diglucosyl-1,2 dianteisoheptadecanoylglycerol + H+ + UDP | cytosol | - | g.1556.peg.857 | -
anteisoheptadecanoyl-Diacylglycerol kinase | 1,2-Dianteisoheptadecanoyl-sn-glycerol + ATP → ADP + H+ + 1,2-dianteisoheptadecanoyl-sn-glycerol 3-phosphate (14-methyl-hexadecanoyl, anteiso-C17) | cytosol | - | g.1556.peg.729 | -
isotetradecanoyl-glycerol-3-phosphate O-acyltransferase | Glycerol 3-phosphate + H+ + fa1coa,Iso-C14:0 CoA Isotetradecanoyl-CoA → 1-isotetradecanoyl-sn-glycerol 3-phosphate (12-methyl-tridecanoyl, iso-C14) + CoA | cytosol | - | g.1556.peg.94 and g.1556.peg.761 | -
isotetradecanoyl-1-acylglycerol-3-phosphate O-acyltransferase | 1-isotetradecanoyl-sn-glycerol 3-phosphate (12-methyl-tridecanoyl, iso-C14) + fa1coa,Iso-C14:0 CoA Isotetradecanoyl-CoA → CoA + H+ + 1,2-diisotetradecanoyl-sn-glycerol 3-phosphate (12-methyl-tridecanoyl, iso-C14) | cytosol | - | g.1556.peg.789 | -
isotetradecanoyl-phosphatidate cytidylyltransferase | CTP + H+ + 1,2-diisotetradecanoyl-sn-glycerol 3-phosphate (12-methyl-tridecanoyl, iso-C14) → CDP-1,2-diisotetradecanoylglycerol (12-methyl-tridecanoyl, iso-C14) + Diphosphate | cytosol | - | g.1556.peg.155 | -
isotetradecanoyl-CDPdiacylglycerolsn-glycerol-3-phosphate 3-phosphatidyltransferase | CDP-1,2-diisotetradecanoylglycerol (12-methyl-tridecanoyl, iso-C14) + Glycerol 3-phosphate → CMP + H+ + Phosphatidylglycerophosphate (12-methyltridecanoyl, iso-C14) | cytosol | - | g.1556.peg.579 | -
isopentadecanoyl-glycerol-3-phosphate O-acyltransferase | Glycerol 3-phosphate + H+ + fa3coa,Iso-C15:0 CoA Isopentadecanoyl-CoA → 1-isopentadecanoyl-sn-glycerol 3-phosphate (13-methyl-tetradecanoyl, iso-C15) + CoA | cytosol | - | g.1556.peg.761 and g.1556.peg.94 | -
isopentadecanoyl-1-acylglycerol-3-phosphate O-acyltransferase | 1-isopentadecanoyl-sn-glycerol 3-phosphate (13-methyl-tetradecanoyl, iso-C15) + fa3coa,Iso-C15:0 CoA Isopentadecanoyl-CoA → CoA + H+ + 1,2-diisopentadecanoyl-sn-glycerol 3-phosphate (13-methyl-tetradecanoyl, iso-C15) | cytosol | - | g.1556.peg.789 | -
isopentadecanoyl-phosphatidate cytidylyltransferase | CTP + H+ + 1,2-diisopentadecanoyl-sn-glycerol 3-phosphate (13-methyl-tetradecanoyl, iso-C15) → CDP-1,2-diisopentadecanoylglycerol (13-methyl-tetradecanoyl, iso-C15) + Diphosphate | cytosol | - | g.1556.peg.155 | -
isopentadecanoyl-CDPdiacylglycerolsn-glycerol-3-phosphate 3-phosphatidyltransferase | CDP-1,2-diisopentadecanoylglycerol (13-methyl-tetradecanoyl, iso-C15) + Glycerol 3-phosphate → CMP + H+ + Phosphatidylglycerophosphate (13-methyltetradecanoyl, iso-C15) | cytosol | - | g.1556.peg.579 | -
isohexadecanoyl-glycerol-3-phosphate O-acyltransferase | Glycerol 3-phosphate + H+ + fa6coa,Iso-C16:0 CoA Isohexadecanoyl-CoA → 1-isohexadecanoyl-sn-glycerol 3-phosphate (14-methyl-pentadecanoyl, iso-C16) + CoA | cytosol | - | g.1556.peg.94 and g.1556.peg.761 | -
isohexadecanoyl-1-acylglycerol-3-phosphate O-acyltransferase | 1-isohexadecanoyl-sn-glycerol 3-phosphate (14-methyl-pentadecanoyl, iso-C16) + fa6coa,Iso-C16:0 CoA Isohexadecanoyl-CoA → CoA + H+ + 1,2-diisohexadecanoyl-sn-glycerol 3-phosphate (14-methyl-pentadecanoyl, iso-C16) | cytosol | - | g.1556.peg.789 | -
isohexadecanoyl-phosphatidate cytidylyltransferase | CTP + H+ + 1,2-diisohexadecanoyl-sn-glycerol 3-phosphate (14-methyl-pentadecanoyl, iso-C16) → CDP-1,2-diisohexadecanoylglycerol (14-methyl-pentadecanoyl, iso-C16) + Diphosphate | cytosol | - | g.1556.peg.155 | -
isohexadecanoyl-CDPdiacylglycerolsn-glycerol-3-phosphate 3-phosphatidyltransferase | CDP-1,2-diisohexadecanoylglycerol (14-methyl-pentadecanoyl, iso-C16) + Glycerol 3-phosphate → CMP + H+ + Phosphatidylglycerophosphate (14-methylpentadecanoyl, iso-C16) | cytosol | - | g.1556.peg.579 | -
isoheptadecanoyl-glycerol-3-phosphate O-acyltransferase | Glycerol 3-phosphate + fa11coa, Iso-C17:0 CoA Isoheptadecanoyl-CoA → 1-isoheptadecanoyl-sn-glycerol 3-phosphate (15-methyl-hexadecanoyl, iso-C17) + CoA | cytosol | - | g.1556.peg.94 and g.1556.peg.761 | -
isoheptadecanoyl-1-acylglycerol-3-phosphate O-acyltransferase | 1-isoheptadecanoyl-sn-glycerol 3-phosphate (15-methyl-hexadecanoyl, iso-C17) + fa11coa, Iso-C17:0 CoA Isoheptadecanoyl-CoA → CoA + 1,2-diisoheptadecanoyl-sn-glycerol 3-phosphate (15-methyl-hexadecanoyl, iso-C17) | cytosol | - | g.1556.peg.789 | -
isoheptadecanoyl-phosphatidate cytidylyltransferase | CTP + H+ + 1,2-diisoheptadecanoyl-sn-glycerol 3-phosphate (15-methyl-hexadecanoyl, iso-C17) → CDP-1,2-diisoheptadecanoylglycerol (15-methyl-hexadecanoyl, iso-C17) + Diphosphate | cytosol | - | g.1556.peg.155 | -
isoheptadecanoyl-CDPdiacylglycerolsn-glycerol-3-phosphate 3-phosphatidyltransferase | CDP-1,2-diisoheptadecanoylglycerol (15-methyl-hexadecanoyl, iso-C17) + Glycerol 3-phosphate → CMP + H+ + Phosphatidylglycerophosphate (15-methyl-hexadecanoyl, iso-C17) | cytosol | - | g.1556.peg.579 | -
isoheptadecanoyl-Phosphatidylglycerophosphate phosphohydrolase | H2O + Phosphatidylglycerophosphate (15-methyl-hexadecanoyl, iso-C17) → Phosphatidylglycerol (15-methyl-hexadecanoyl, iso-C17) + phosphate | cytosol | - | unknown gene | -
isoheptadecanoyl-CDPdiacylglycerol-serine O-phosphatidyltransferase | CDP-1,2-diisoheptadecanoylglycerol (15-methyl-hexadecanoyl, iso-C17) + L-serine → CMP + H+ + Phosphatidylserine (15-methyl-hexadecanoyl, iso-C17) | cytosol | - | unknown gene | -
isoheptadecanoyl-phosphatidylserine decarboxylase | H+ + Phosphatidylserine (15-methyl-hexadecanoyl, iso-C17) → CO2 + Phosphatidylethanolamine (15-methyl-hexadecanoyl, iso-C17) | cytosol | - | unknown gene | -
isoheptadecanoyl-phosphatidic acid phosphatase | H2O + 1,2-diisoheptadecanoyl-sn-glycerol 3-phosphate (15-methyl-hexadecanoyl, iso-C17) → 1,2-Diisoheptadecanoyl-sn-glycerol + phosphate | cytosol | - | - | -
isoheptadecanoyl-Diacylglycerol kinase | 1,2-Diisoheptadecanoyl-sn-glycerol + ATP → ADP + H+ + 1,2-diisoheptadecanoyl-sn-glycerol 3-phosphate (15-methyl-hexadecanoyl, iso-C17) | cytosol | - | g.1556.peg.729 | -
glycerol-3-phosphate cytidylyltransferase | CTP + Glycerol 3-phosphate + H+ → CDPglycerol + Diphosphate | cytosol | 2.7.7.39 | g.1556.peg.2430 | -
Glycerol-3-Phosphate Dehydrogenase (NAD) | Glycerol 3-phosphate + NAD+ ⇌ Dihydroxyacetone phosphate + H+ + NADH | cytosol | 1.1.1.8, 1.1.1.94 | g.1556.peg.610 or g.1556.peg.610 | -
Alkaline Phosphatase | Dihydroxyacetone phosphate + H2O → glycerone + phosphate | cytosol | 3.1.3, 3.1.3.1, 3.1.3.2 | g.1556.peg.1906 | -
glycerol-3-phosphate dehydrogenase (NADP) | Glycerol 3-phosphate + NADP+ ⇌ Dihydroxyacetone phosphate + H+ + NADPH | cytosol | 1.1.1.94 | g.1556.peg.610 or g.1556.peg.610 | -
glycerol-3-phosphate dehydrogenase (ubiquinone-8) | Glycerol 3-phosphate + Ubiquinone-8 → Dihydroxyacetone phosphate + Ubiquinol-8 | cytosol | - | g.1556.peg.599 | -
glycerol-3-phosphate dehydrogenase (menaquinone-8) | Glycerol 3-phosphate + Menaquinone 8 → Dihydroxyacetone phosphate + Menaquinol 8 | cytosol | - | g.1556.peg.599 | -
glycerol-3-phosphate dehydrogenase (demethylmenaquinone-8) | 2-Demethylmenaquinone 8 + Glycerol 3-phosphate → 2-Demethylmenaquinol 8 + Dihydroxyacetone phosphate | cytosol | 1.1.99.5 | g.1556.peg.599 | -
glycerol 3 phosphate dehydrogenase FAD irreversible | FAD + Glycerol 3-phosphate → Dihydroxyacetone phosphate + FADH2 | cytosol | - | g.1556.peg.599 | -
Phosphatidylserine syntase (n-C18:0) | CDP-1,2-dioctadecanoylglycerol + L-serine → CMP + H+ + phosphatidylserine (dioctadecanoyl, n-C18:0) | cytosol | 2.7.8.8 | unknown gene | -
Phosphatidylserine decarboxylase (n-C18:0) | H+ + phosphatidylserine (dioctadecanoyl, n-C18:0) → CO2 + phosphatidylethanolamine (dioctadecanoyl, n-C18:0) | cytosol | 4.1.1.65 | unknown gene | -
anteisopentadecanoyl-UDP-glucosyltransferase (monoglucosyl) | 1,2-Dianteisopentadecanoyl-sn-glycerol + UDPglucose ⇌ H+ + Monoglucosyl-1,2 dianteisopentadecanoylglycerol + UDP | cytosol | - | g.1556.peg.857 | -
anteisopentadecanoyl-UDP-glucosyltransferase (diglucosyl) | Monoglucosyl-1,2 dianteisopentadecanoylglycerol + UDPglucose ⇌ Diglucosyl-1,2 dianteisopentadecanoylglycerol + H+ + UDP | cytosol | - | g.1556.peg.857 | -
apolipoprotein N acyl transferase | Acetyl-CoA + H2O + 2,3,4,5-Tetrahydrodipicolinate ⇌ N Acetyl L 2 amino 6 oxopimelate + CoA | cytosol | - | g.1556.peg.380 | -
6-carboxyhexanoate-CoA ligase | ATP + CoA + Pimelate → AMP + Pimeloyl-CoA + Diphosphate | cytosol | 6.2.1.14 | g.1556.peg.1001 | -
diacylglycerol kinase (n-C12:0) | 1,2-Diacyl-sn-glycerol (didodecanoyl, n-C12:0) + ATP → ADP + H+ + 1,2-didodecanoyl-sn-glycerol 3-phosphate | cytosol | - | g.1556.peg.729 | -
diacylglycerol kinase (n-C14:0) | 1,2-Diacyl-sn-glycerol (ditetradecanoyl, n-C14:0) + ATP → ADP + H+ + 1,2-ditetradecanoyl-sn-glycerol 3-phosphate | cytosol | - | g.1556.peg.729 | -
diacylglycerol kinase (n-C14:1) | 1,2-Diacyl-sn-glycerol (ditetradec-7-enoyl, n-C14:1) + ATP → ADP + H+ + 1,2-ditetradec-7-enoyl-sn-glycerol 3-phosphate | cytosol | - | g.1556.peg.729 | -
diacylglycerol kinase (n-C16:0) | 1,2-Diacyl-sn-glycerol (dihexadecanoyl, n-C16:0) + ATP → ADP + H+ + 1,2-dihexadecanoyl-sn-glycerol 3-phosphate | cytosol | 2.7.1.107 | g.1556.peg.729 | -
diacylglycerol kinase (n-C16:1) | 1,2-Diacyl-sn-glycerol (dihexadec-9-enoyl, n-C16:1) + ATP → ADP + H+ + 1,2-dihexadec-9-enoyl-sn-glycerol 3-phosphate | cytosol | - | g.1556.peg.729 | -
diacylglycerol kinase (n-C18:0) | 1,2-Diacyl-sn-glycerol (dioctadecanoyl, n-C18:0) + ATP → ADP + H+ + 1,2-dioctadecanoyl-sn-glycerol 3-phosphate | cytosol | - | g.1556.peg.729 | -
diacylglycerol kinase (n-C18:1) | 1,2-Diacyl-sn-glycerol (dioctadec-11-enoyl, n-C18:1) + ATP → ADP + H+ + 1,2-dioctadec-11-enoyl-sn-glycerol 3-phosphate | cytosol | - | g.1556.peg.729 | -
Glycerophosphodiester Phosphodiesterase (Glycerophosphocholine) | sn-Glycero-3-phosphocholine + H2O → Choline + Glycerol 3-phosphate + H+ | cytosol | 3.1.4.2, 3.1.4.46 | (g.1556.peg.102 or g.1556.peg.600 or g.1556.peg.2696) or (g.1556.peg.2547 or g.1556.peg.2152) | -
Choline Kinase | ATP + Choline → ADP + choline phosphate(1-) + H+ | cytosol | 2.7.1.32 | g.1556.peg.2706 | -
anteisopentadecanoyl-Diacylglycerol kinase | 1,2-Dianteisopentadecanoyl-sn-glycerol + ATP → ADP + H+ + 1,2-dianteisopentadecanoyl-sn-glycerol 3-phosphate (12-methyl-tetradecanoyl, anteiso-C15) | cytosol | - | g.1556.peg.729 | -
isohexadecanoyl-Diacylglycerol kinase | 1,2-Diisohexadecanoyl-sn-glycerol + ATP → ADP + H+ + 1,2-diisohexadecanoyl-sn-glycerol 3-phosphate (14-methyl-pentadecanoyl, iso-C16) | cytosol | - | g.1556.peg.729 | -
isopentadecanoyl-Diacylglycerol kinase | 1,2-Diisopentadecanoyl-sn-glycerol + ATP → ADP + H+ + 1,2-diisopentadecanoyl-sn-glycerol 3-phosphate (13-methyl-tetradecanoyl, iso-C15) | cytosol | - | g.1556.peg.729 | -
isotetradecanoyl-Diacylglycerol kinase | 1,2-Diisotetradecanoyl-sn-glycerol + ATP → ADP + H+ + 1,2-diisotetradecanoyl-sn-glycerol 3-phosphate (12-methyl-tridecanoyl, iso-C14) | cytosol | - | g.1556.peg.729 | -
Lysophospholipase L1 (2-acylglycerophosphoethanolamine, n-C12:0) | 1-Acyl-sn-glycero-3-phosphoethanolamine (n-C12:0) + H2O → laurate + sn-Glycero-3-phosphoethanolamine + H+ | cytosol | - | g.1556.peg.491 or g.1556.peg.403 or g.1556.peg.721 | -
Glycerophosphodiester phosphodiesterase (Glycerophosphoethanolamine) | sn-Glycero-3-phosphoethanolamine + H2O → Ethanolamine + Glycerol 3-phosphate + H+ | cytosol | 3.1.4.2, 3.1.4.46 | (g.1556.peg.2696 or g.1556.peg.600 or g.1556.peg.102) or (g.1556.peg.2547 or g.1556.peg.2152) | -
Lysophospholipase L1 (2-acylglycerophosphoethanolamine, n-C14:0) | 1-Acyl-sn-glycero-3-phosphoethanolamine (n-C14:0) + H2O → sn-Glycero-3-phosphoethanolamine + H+ + tetradecanoate (n-C14:0) | cytosol | - | g.1556.peg.491 or g.1556.peg.721 or g.1556.peg.403 | -
Lysophospholipase L1 (2-acylglycerophosphoethanolamine, n-C14:1) | 1-Acyl-sn-glycero-3-phosphoethanolamine (n-C14:1) + H2O → sn-Glycero-3-phosphoethanolamine + H+ + tetradecenoate (n-C14:1) | cytosol | - | g.1556.peg.491 or g.1556.peg.403 or g.1556.peg.721 | -
Lysophospholipase L1 (2-acylglycerophosphoethanolamine, n-C16:0) | 1-Acyl-sn-glycero-3-phosphoethanolamine (n-C16:0) + H2O → sn-Glycero-3-phosphoethanolamine + H+ + Hexadecanoate (n-C16:0) | cytosol | - | g.1556.peg.491 or g.1556.peg.403 or g.1556.peg.721 | -
Lysophospholipase L1 (2-acylglycerophosphoethanolamine, n-C16:1) | 1-Acyl-sn-glycero-3-phosphoethanolamine (n-C16:1) + H2O → sn-Glycero-3-phosphoethanolamine + H+ + Hexadecenoate (n-C16:1) | cytosol | - | g.1556.peg.721 or g.1556.peg.403 or g.1556.peg.491 | -
Lysophospholipase L1 (2-acylglycerophosphoethanolamine, n-C18:0) | 1-Acyl-sn-glycero-3-phosphoethanolamine (n-C18:0) + H2O → sn-Glycero-3-phosphoethanolamine + H+ + octadecanoate (n-C18:0) | cytosol | - | g.1556.peg.721 or g.1556.peg.403 or g.1556.peg.491 | -
Lysophospholipase L1 (2-acylglycerophosphoethanolamine, n-C18:1) | 1-Acyl-sn-glycero-3-phosphoethanolamine (n-C18:1) + H2O → sn-Glycero-3-phosphoethanolamine + H+ + octadecenoate (n-C18:1) | cytosol | - | g.1556.peg.491 or g.1556.peg.721 or g.1556.peg.403 | -
Lysophospholipase L1 (2-acylglycerophosphoglycerol, n-C12:0) | 1-Acyl-sn-glycero-3-phosphoglycerol (n-C12:0) + H2O → laurate + Glycerophosphoglycerol + H+ | cytosol | - | g.1556.peg.491 or g.1556.peg.403 or g.1556.peg.721 | -
Glycerophosphodiester phosphodiesterase (Glycerophosphoglycerol) | Glycerophosphoglycerol + H2O → Glycerol 3-phosphate + Glycerol + H+ | cytosol | 3.1.4.46 | (g.1556.peg.102 or g.1556.peg.2696 or g.1556.peg.600) or (g.1556.peg.2547 or g.1556.peg.2152) | -
Lysophospholipase L1 (2-acylglycerophosphoglycerol, n-C14:0) | 1-Acyl-sn-glycero-3-phosphoglycerol (n-C14:0) + H2O → Glycerophosphoglycerol + H+ + tetradecanoate (n-C14:0) | cytosol | - | g.1556.peg.491 or g.1556.peg.403 or g.1556.peg.721 | -
Lysophospholipase L1 (2-acylglycerophosphoglycerol, n-C14:1) | 1-Acyl-sn-glycero-3-phosphoglycerol (n-C14:1) + H2O → Glycerophosphoglycerol + H+ + tetradecenoate (n-C14:1) | cytosol | - | g.1556.peg.721 or g.1556.peg.403 or g.1556.peg.491 | -
Lysophospholipase L1 (2-acylglycerophosphoglycerol, n-C16:0) | 1-Acyl-sn-glycero-3-phosphoglycerol (n-C16:0) + H2O → Glycerophosphoglycerol + H+ + Hexadecanoate (n-C16:0) | cytosol | - | g.1556.peg.491 or g.1556.peg.721 or g.1556.peg.403 | -
Lysophospholipase L1 (2-acylglycerophosphoglycerol, n-C16:1) | 1-Acyl-sn-glycero-3-phosphoglycerol (n-C16:1) + H2O → Glycerophosphoglycerol + H+ + Hexadecenoate (n-C16:1) | cytosol | - | g.1556.peg.491 or g.1556.peg.721 or g.1556.peg.403 | -
Lysophospholipase L1 (2-acylglycerophosphoglycerol, n-C18:0) | 1-Acyl-sn-glycero-3-phosphoglycerol (n-C18:0) + H2O → Glycerophosphoglycerol + H+ + octadecanoate (n-C18:0) | cytosol | - | g.1556.peg.721 or g.1556.peg.403 or g.1556.peg.491 | -
Lysophospholipase L1 (2-acylglycerophosphoglycerol, n-C18:1) | 1-Acyl-sn-glycero-3-phosphoglycerol (n-C18:1) + H2O → Glycerophosphoglycerol + H+ + octadecenoate (n-C18:1) | cytosol | - | g.1556.peg.721 or g.1556.peg.403 or g.1556.peg.491 | -
Lysophospholipase L2 (2-acylglycerophosphotidate, n-C12:0) | 2-dodecanoyl-sn-glycerol 3-phosphate + H2O → laurate + Glycerol 3-phosphate + 2 H+ | cytosol | 3.1.1.5 | g.1556.peg.491 or g.1556.peg.721 or g.1556.peg.403 | -
Lysophospholipase L2 (2-acylglycerophosphotidate, n-C14:0) | 2-tetradecanoyl-sn-glycerol 3-phosphate + H2O → Glycerol 3-phosphate + 2 H+ + tetradecanoate (n-C14:0) | cytosol | 3.1.1.5 | g.1556.peg.721 or g.1556.peg.403 or g.1556.peg.491 | -
Lysophospholipase L2 (2-acylglycerophosphotidate, n-C14:1) | 2-tetradec-7-enoyl-sn-glycerol 3-phosphate + H2O → Glycerol 3-phosphate + 2 H+ + tetradecenoate (n-C14:1) | cytosol | 3.1.1.5 | g.1556.peg.721 or g.1556.peg.403 or g.1556.peg.491 | -
Lysophospholipase L2 (2-acylglycerophosphotidate, n-C16:0) | 2-hexadecanoyl-sn-glycerol 3-phosphate + H2O → Glycerol 3-phosphate + 2 H+ + Hexadecanoate (n-C16:0) | cytosol | 3.1.1.5 | g.1556.peg.403 or g.1556.peg.721 or g.1556.peg.491 | -
Lysophospholipase L2 (2-acylglycerophosphotidate, n-C16:1) | 2-hexadec-9-enoyl-sn-glycerol 3-phosphate + H2O → Glycerol 3-phosphate + 2 H+ + Hexadecenoate (n-C16:1) | cytosol | - | g.1556.peg.491 or g.1556.peg.403 or g.1556.peg.721 | -
Lysophospholipase L2 (2-acylglycerophosphotidate, n-C18:0) | 2-octadecanoyl-sn-glycerol 3-phosphate + H2O → Glycerol 3-phosphate + 2 H+ + octadecanoate (n-C18:0) | cytosol | 3.1.1.5 | g.1556.peg.721 or g.1556.peg.403 or g.1556.peg.491 | -
Lysophospholipase L2 (2-acylglycerophosphotidate, n-C18:1) | 2-octadec-11-enoyl-sn-glycerol 3-phosphate + H2O → Glycerol 3-phosphate + 2 H+ + octadecenoate (n-C18:1) | cytosol | - | g.1556.peg.403 or g.1556.peg.721 or g.1556.peg.491 | -
Lysophospholipase L2 (2-acylglycerophosphoethanolamine, n-C12:0) | 2-Acyl-sn-glycero-3-phosphoethanolamine (n-C12:0) + H2O → laurate + sn-Glycero-3-phosphoethanolamine + H+ | cytosol | - | g.1556.peg.491 or g.1556.peg.721 or g.1556.peg.403 | -
Lysophospholipase L2 (2-acylglycerophosphoethanolamine, n-C14:0) | 2-Acyl-sn-glycero-3-phosphoethanolamine (n-C14:0) + H2O → sn-Glycero-3-phosphoethanolamine + H+ + tetradecanoate (n-C14:0) | cytosol | - | g.1556.peg.491 or g.1556.peg.721 or g.1556.peg.403 | -
Lysophospholipase L2 (2-acylglycerophosphoethanolamine, n-C14:1) | 2-Acyl-sn-glycero-3-phosphoethanolamine (n-C14:1) + H2O → sn-Glycero-3-phosphoethanolamine + H+ + tetradecenoate (n-C14:1) | cytosol | - | g.1556.peg.403 or g.1556.peg.721 or g.1556.peg.491 | -
Lysophospholipase L2 (2-acylglycerophosphoethanolamine, n-C16:0) | 2-Acyl-sn-glycero-3-phosphoethanolamine (n-C16:0) + H2O → sn-Glycero-3-phosphoethanolamine + H+ + Hexadecanoate (n-C16:0) | cytosol | 3.1.1.5 | g.1556.peg.403 or g.1556.peg.721 or g.1556.peg.491 | -
Lysophospholipase L2 (2-acylglycerophosphoethanolamine, n-C16:1) | 2-Acyl-sn-glycero-3-phosphoethanolamine (n-C16:1) + H2O → sn-Glycero-3-phosphoethanolamine + H+ + Hexadecenoate (n-C16:1) | cytosol | - | g.1556.peg.491 or g.1556.peg.403 or g.1556.peg.721 | -
Lysophospholipase L2 (2-acylglycerophosphoethanolamine, n-C18:0) | 2-Acyl-sn-glycero-3-phosphoethanolamine (n-C18:0) + H2O → sn-Glycero-3-phosphoethanolamine + H+ + octadecanoate (n-C18:0) | cytosol | 3.1.1.5 | g.1556.peg.721 or g.1556.peg.403 or g.1556.peg.491 | -
Lysophospholipase L2 (2-acylglycerophosphoethanolamine, n-C18:1) | 2-Acyl-sn-glycero-3-phosphoethanolamine (n-C18:1) + H2O → sn-Glycero-3-phosphoethanolamine + H+ + octadecenoate (n-C18:1) | cytosol | - | g.1556.peg.721 or g.1556.peg.403 or g.1556.peg.491 | -
Lysophospholipase L2 (2-acylglycerophosphoglycerol, n-C12:0) | 2-Acyl-sn-glycero-3-phosphoglycerol (n-C12:0) + H2O → laurate + Glycerophosphoglycerol + H+ | cytosol | - | g.1556.peg.491 or g.1556.peg.721 or g.1556.peg.403 | -
Lysophospholipase L2 (2-acylglycerophosphoglycerol, n-C14:0) | 2-Acyl-sn-glycero-3-phosphoglycerol (n-C14:0) + H2O → Glycerophosphoglycerol + H+ + tetradecanoate (n-C14:0) | cytosol | - | g.1556.peg.491 or g.1556.peg.721 or g.1556.peg.403 | -
Lysophospholipase L2 (2-acylglycerophosphoglycerol, n-C14:1) | 2-Acyl-sn-glycero-3-phosphoglycerol (n-C14:1) + H2O → Glycerophosphoglycerol + H+ + tetradecenoate (n-C14:1) | cytosol | - | g.1556.peg.491 or g.1556.peg.721 or g.1556.peg.403 | -
Lysophospholipase L2 (2-acylglycerophosphoglycerol, n-C16:0) | 2-Acyl-sn-glycero-3-phosphoglycerol (n-C16:0) + H2O → Glycerophosphoglycerol + H+ + Hexadecanoate (n-C16:0) | cytosol | - | g.1556.peg.491 or g.1556.peg.721 or g.1556.peg.403 | -
Lysophospholipase L2 (2-acylglycerophosphoglycerol, n-C16:1) | 2-Acyl-sn-glycero-3-phosphoglycerol (n-C16:1) + H2O → Glycerophosphoglycerol + H+ + Hexadecenoate (n-C16:1) | cytosol | - | g.1556.peg.491 or g.1556.peg.721 or g.1556.peg.403 | -
Lysophospholipase L2 (2-acylglycerophosphoglycerol, n-C18:0) | 2-Acyl-sn-glycero-3-phosphoglycerol (n-C18:0) + H2O → Glycerophosphoglycerol + H+ + octadecanoate (n-C18:0) | cytosol | - | g.1556.peg.721 or g.1556.peg.403 or g.1556.peg.491 | -
Lysophospholipase L2 (2-acylglycerophosphoglycerol, n-C18:1) | 2-Acyl-sn-glycero-3-phosphoglycerol (n-C18:1) + H2O → Glycerophosphoglycerol + H+ + octadecenoate (n-C18:1) | cytosol | - | g.1556.peg.491 or g.1556.peg.721 or g.1556.peg.403 | -
Phosphoethanolamine Cytidyltransferase | CTP + O-phosphonatoethanaminium(1-) + H+ → CDP-ethanolamine(1-) + Diphosphate | cytosol | 2.7.7.14 | g.1556.peg.654 | -

Genes: g.1556.peg.852, g.1556.peg.789, g.1556.peg.857, g.1556.peg.1906, g.1556.peg.380, g.1556.peg.1001, g.1556.peg.2706, g.1556.peg.1682, g.1556.peg.2, g.1556.peg.729, g.1556.peg.155, g.1556.peg.761, g.1556.peg.94, g.1556.peg.2430, g.1556.peg.610, g.1556.peg.599, g.1556.peg.512, g.1556.peg.102, g.1556.peg.600, g.1556.peg.2696, g.1556.peg.2547, g.1556.peg.2152, g.1556.peg.403, g.1556.peg.721, g.1556.peg.491, g.1556.peg.654, g.1556.peg.579